Path2Models BMID000000140924: D-Alanine metabolism
Organism: Thermoanaerobacter italicus (strain DSM 9252 / Ab9)
2 reactions and 6 genes.
The model assigns no subsystems; reactions are grouped by the KEGG pathway of their KEGG reaction, so a group may be only a fragment of its pathway. Arrows are two-way because the pipeline did not curate directions.

- H(+) + D-alanyl-D-alanine + ADP + phosphate <-> 2 D-alanine zwitterion + ATP in the intracellular. D-alanine:D-alanine ligase (ADP-forming) (EC 6.3.2.4), encoded by Thit_0058 or Thit_2216 or MetaCyc_GHTM_69_MONOMER or MetaCyc_GHTM_2288_MONOMER.
- D-alanine zwitterion <-> L-alanine zwitterion in the intracellular. alanine racemase (EC 5.1.1.1), encoded by Thit_1856 or MetaCyc_GHTM_1912_MONOMER.